Valine, leucine, and isoleucine metabolism in an organism or community that the file does not name
Subsystem of P3_F11 (Mvgnu/glyclact), a genome-scale metabolic model of an organism or community that the file does not name. It holds 21 reactions and 22 genes.
The model file names no subsystems; reactions are grouped by the subsystem or pathway that their identifiers have in BiGG, VMH, KEGG or MetaCyc, so a group may be only a fragment of its pathway.

reaction | equation | compartment | EC | gene rule | PMID
Acyl CoA dehydrogenase  isobutyryl CoA | 2 Isobutyryl-CoA + O2 → 2 2-Methylprop-2-enoyl-CoA + 2 H2O | cytosol | 1.3.99.2 | GDKLPKPP_01309 or GDKLPKPP_01776 or GDKLPKPP_03497 | -
Dihydroxy-acid dehydratase (2,3-dihydroxy-3-methylbutanoate) | (R)-2,3-Dihydroxy-3-methylbutanoate → 3-Methyl-2-oxobutanoate + H2O | cytosol | 4.2.1.9 | GDKLPKPP_02057 | -
2-isopropylmalate synthase | 3-Methyl-2-oxobutanoate + Acetyl-CoA + H2O → 3-Carboxy-3-hydroxy-4-methylpentanoate + Coenzyme A + H+ | cytosol | 2.3.3.13 | GDKLPKPP_01172 or GDKLPKPP_03374 | -
2-isopropylmalate hydratase | 2-Isopropylmaleate + H2O ⇌ 3-Carboxy-3-hydroxy-4-methylpentanoate | cytosol | 4.2.1.33 | GDKLPKPP_01174 and GDKLPKPP_01175 | -
Valine dehydrogenase | H2O + Nicotinamide adenine dinucleotide + L-Valine ⇌ 3-Methyl-2-oxobutanoate + H+ + Nicotinamide adenine dinucleotide - reduced + Ammonium | cytosol | 1.4.1.23, 1.4.1.9 | GDKLPKPP_01518 | -
Valine transaminase | 2-Oxoglutarate + L-Valine ⇌ 3-Methyl-2-oxobutanoate + L-Glutamate | cytosol | 2.6.1.42, 2.6.1.6 | GDKLPKPP_01167 or GDKLPKPP_02554 or GDKLPKPP_03499 | -
Valine-pyruvate aminotransferase | 3-Methyl-2-oxobutanoate + L-Alanine ⇌ Pyruvate + L-Valine | cytosol | 2.6.1.66 | GDKLPKPP_03855 | -
2-aceto-2-hydroxybutanoate synthase | 2-Oxobutanoate + H+ + Pyruvate → (S)-2-Aceto-2-hydroxybutanoate + CO2 | cytosol | 2.2.1.6 | GDKLPKPP_02418 or GDKLPKPP_02967 or (GDKLPKPP_01169 and GDKLPKPP_01170) | -
Ketol-acid reductoisomerase (2-Acetolactate) | (S)-2-Aceto-2-hydroxybutanoate + H+ + Nicotinamide adenine dinucleotide phosphate - reduced ⇌ (R)-2,3-Dihydroxy-3-methylpentanoate + Nicotinamide adenine dinucleotide phosphate | cytosol | 1.1.1.86 | GDKLPKPP_01171 | -
Dihydroxy-acid dehydratase (2,3-dihydroxy-3-methylpentanoate) | (R)-2,3-Dihydroxy-3-methylpentanoate → (S)-3-Methyl-2-oxopentanoate + H2O | cytosol | 4.2.1.9 | GDKLPKPP_02057 | -
Isoleucine transaminase | 2-Oxoglutarate + L-Isoleucine ⇌ (S)-3-Methyl-2-oxopentanoate + L-Glutamate | cytosol | 2.6.1.42 | GDKLPKPP_01167 or GDKLPKPP_02554 | -
Leucine transaminase | 2-Oxoglutarate + L-Leucine ⇌ 4-Methyl-2-oxopentanoate + L-Glutamate | cytosol | 2.6.1.42, 2.6.1.6, 2.6.1.67 | GDKLPKPP_01167 or GDKLPKPP_02554 | -
L leucine dehydrogenase | H2O + L-Leucine + Nicotinamide adenine dinucleotide ⇌ 4-Methyl-2-oxopentanoate + H+ + Nicotinamide adenine dinucleotide - reduced + Ammonium | cytosol | 1.4.1.9 | GDKLPKPP_01518 | -
Acetolactate synthase | H+ + 2 Pyruvate → (S)-2-Acetolactate + CO2 | cytosol | 2.2.1.6 | GDKLPKPP_02418 or GDKLPKPP_02967 or (GDKLPKPP_01169 and GDKLPKPP_01170) | -
Ketol-acid reductoisomerase (2,3-dihydroxy-3-methylbutanoate) | (R)-2,3-Dihydroxy-3-methylbutanoate + Nicotinamide adenine dinucleotide phosphate ⇌ (S)-2-Acetolactate + H+ + Nicotinamide adenine dinucleotide phosphate - reduced | cytosol | 1.1.1.383, 1.1.1.86 | GDKLPKPP_01171 | -
3-isopropylmalate dehydrogenase | 3-Carboxy-2-hydroxy-4-methylpentanoate + Nicotinamide adenine dinucleotide → 3-Carboxy-4-methyl-2-oxopentanoate + H+ + Nicotinamide adenine dinucleotide - reduced | cytosol | 1.1.1.85 | GDKLPKPP_01173 | -
2-Oxo-4-methyl-3-carboxypentanoate decarboxylation | 3-Carboxy-4-methyl-2-oxopentanoate + H+ → 4-Methyl-2-oxopentanoate + CO2 | cytosol | 1.1.1.85 | none (spontaneous) | -
3-isopropylmalate dehydratase | 3-Carboxy-2-hydroxy-4-methylpentanoate ⇌ 2-Isopropylmaleate + H2O | cytosol | 4.2.1.33 | GDKLPKPP_01174 and GDKLPKPP_01175 | -
MB2CFO | Flavin adenine dinucleotide oxidized + 2-methylbutanoyl-CoA → Trans-2-Methylbut-2-enoyl-CoA + Flavin adenine dinucleotide reduced + 4 H+ | cytosol | - | GDKLPKPP_02875 | -
Methylmalonate semialdehyde dehydrogenase | 2-Methyl-3-oxopropanoate + Coenzyme A + Nicotinamide adenine dinucleotide → CO2 + Nicotinamide adenine dinucleotide - reduced + Propanoyl-CoA | cytosol | 1.2.1.27 | GDKLPKPP_03535 | -
L-threonine deaminase | L-Threonine → 2-Oxobutanoate + Ammonium | cytosol | 4.3.1.19 | GDKLPKPP_02047 | -

Genes: GDKLPKPP_02418, GDKLPKPP_02967, GDKLPKPP_01169, GDKLPKPP_01170, GDKLPKPP_01309, GDKLPKPP_01776, GDKLPKPP_03497, GDKLPKPP_02057, GDKLPKPP_01167, GDKLPKPP_02554, GDKLPKPP_01173, GDKLPKPP_01174, GDKLPKPP_01175, GDKLPKPP_01172, GDKLPKPP_03374, GDKLPKPP_01171, GDKLPKPP_01518, GDKLPKPP_02875, GDKLPKPP_03535, GDKLPKPP_02047, GDKLPKPP_03499, GDKLPKPP_03855